Lactobacillus coleohominis 101-4-CHN (Tjmoutinho/Lactobacillus): Pentose and glucuronate interconversions
Organism: Limosilactobacillus coleohominis
9 reactions and 11 genes.
The model file names no subsystems; reactions are grouped by the subsystem or pathway that their identifiers have in BiGG, VMH, KEGG or MetaCyc, so a group may be only a fragment of its pathway.

1. L-ribulose-5-phosphate 4-epimerase, EC 5.1.3.4
   L-ribulose-5-phosphate <=> D-Xylulose5-phosphate  (cytosol)
   Genes: 575594_._3_._peg_._686

2. D-xylose aldose-ketose-isomerase, EC 5.3.1.5
   Xylose <=> D-Lyxulose  (cytosol)
   Genes: 575594_._3_._peg_._1105

3. UTP:alpha-D-glucose-1-phosphate uridylyltransferase, EC 2.7.7.9
   UTP + Glucose-1-phosphate <=> PPi + UDP-glucose  (cytosol)
   Genes: 575594_._3_._peg_._1168

4. D-Galacturonate aldose-ketose-isomerase, EC 5.3.1.12
   D-Galacturonate <=> D-Tagaturonate  (cytosol)
   Genes: 575594_._3_._peg_._1488

5. L-ribulose-5-phosphate 3-epimerase, EC 5.-.-.-, 5.1.3.1, 5.1.3.22
   L-ribulose-5-phosphate <=> L-Xylulose 5-phosphate  (cytosol)
   Genes: 575594_._3_._peg_._1356

6. D-Mannonate:NAD+ 5-oxidoreductase, EC 1.1.1.57
   NAD + D-Mannonate <=> NADH + H+ + D-Fructuronate  (cytosol)
   Genes: 575594_._3_._peg_._631

7. D-glucuronate aldose-ketose-isomerase, EC 5.3.1.12
   Glucuronate <=> D-Fructuronate  (cytosol)
   Genes: 575594_._3_._peg_._1488

8. L-Arabitol:NADP+ 1-oxidoreductase, EC 1.1.1.21
   NADP + L-Lyxitol <=> NADPH + H+ + L-Arabinose  (cytosol)
   Genes: 575594_._3_._peg_._1100 or 575594_._3_._peg_._129 or 575594_._3_._peg_._1426 or 575594_._3_._peg_._1610

9. L-xylulose 1-phosphate glycolaldehyde-lyase (glycerone-phosphate-forming), EC 4.1.2.19
   L-Xylulose 1-phosphate <=> Glycerone-phosphate + Glycolaldehyde  (cytosol)
   Genes: 575594_._3_._peg_._650

Genes: 575594_._3_._peg_._686, 575594_._3_._peg_._1105, 575594_._3_._peg_._1168, 575594_._3_._peg_._1488, 575594_._3_._peg_._1356, 575594_._3_._peg_._631, 575594_._3_._peg_._1100, 575594_._3_._peg_._129, 575594_._3_._peg_._1426, 575594_._3_._peg_._1610, 575594_._3_._peg_._650